One subsystem of bin7.fa_assembly.RAST.mdl (vicru93/Community-scale-metabolic-modelling-in-AD), a genome-scale metabolic model of an organism or community that the file does not name: 4 reactions and 5 genes.
The model file names no subsystems; reactions are grouped by the subsystem or pathway that their identifiers have in BiGG, VMH, KEGG or MetaCyc, so a group may be only a fragment of its pathway.

reaction | equation | compartment | EC | gene rule | PMID
2-Amino-4-hydroxy-6-(erythro-1,2,3-trihydroxypropyl) dihydropteridine triphosphate hydrolase | 2,5-Diamino-6-(5'-triphosphoryl-3',4'-trihydroxy-2'-oxopentyl)- amino-4-oxopyrimidine => H2O + 7,8-Dihydroneopterin 3'-triphosphate | cytosol | 3.5.4.16 | bin7.fa_assembly.RAST.CDS.1255 and bin7.fa_assembly.RAST.CDS.783 | -
2-Amino-4-hydroxy-6-(erythro-1,2,3-trihydroxypropyl) dihydropteridine triphosphate phosphohydrolase (alkaline optimum) | 3 H2O + 7,8-Dihydroneopterin 3'-triphosphate => 3 Phosphate + 3 H+ + Dihydroneopterin | cytosol | 3.1.3.1 | bin7.fa_assembly.RAST.CDS.1744 and bin7.fa_assembly.RAST.CDS.1744_mRNA | -
7,8-dihydropteroate:L-glutamate ligase (ADP-forming) | ATP + L-Glutamate + Dihydropteroate => ADP + Phosphate + H+ + Dihydrofolate | cytosol | 6.3.2.17, 6.3.2.12 | bin7.fa_assembly.RAST.CDS.1536 | -
Tetrahydrofolate:L-glutamate gamma-ligase (ADP-forming) | ATP + L-Glutamate + Tetrahydrofolate => ADP + Phosphate + H+ + THF-L-glutamate | cytosol | 6.3.2.17 | bin7.fa_assembly.RAST.CDS.1536 | -

Subsystem: Folate biosynthesis